AGORA2 Salmonella enterica subsp enterica serovar Enteritidis str CVM 69 4941: genome-scale metabolic model of Salmonella enterica subsp enterica serovar Enteritidis str CVM 69 4941 (version 2.01)
AGORA2 reconstructs the metabolism of human-associated microbes: drafts from KBase/ModelSEED refined with the DEMETER pipeline (Heinken et al. 2023, PMID 36658342).

The model has 1882 reactions, 1537 metabolites and 947 genes. Metabolites by compartment: cytosol 1161, extracellular space 188, periplasm 188.

Subsystems (reactions, genes):
- Transport, periplasmatic: 405, 0
- Exchange/demand reaction: 206, 101
- Glycerophospholipid metabolism: 189, 27
- Fatty acid synthesis: 127, 8
- Nucleotide interconversion: 75, 42
- Vitamin B12 metabolism: 36, 28
- Glycolysis/gluconeogenesis: 35, 36
- Cell wall biosynthesis: 35, 23
- Arginine and proline metabolism: 33, 32
- Valine, leucine, and isoleucine metabolism: 31, 33
- Reactions with no subsystem: 31, 17
- Lipopolysaccharide biosynthesis: 30, 24
- Pentose phosphate pathway: 28, 30
- Ubiquinone and other terpenoid-quinone biosynthesis: 24, 18
- Pyruvate metabolism: 24, 33
- Folate metabolism: 23, 18
- Pyrimidine synthesis: 23, 17
- Citric acid cycle: 22, 35
- Starch and sucrose metabolism: 21, 14
- Methionine and cysteine metabolism: 20, 22
- Fructose and mannose metabolism: 19, 20
- Peptide metabolism: 18, 7
- Glycine, serine, alanine, and threonine metabolism: 18, 24
- NAD metabolism: 18, 18
- Biotin metabolism: 17, 9
- Histidine metabolism: 17, 15
- Pentose and glucuronate interconversions: 16, 18
- Aminosugar metabolism: 16, 16
- Lysine metabolism: 15, 12
- Terpenoid backbone biosynthesis: 15, 9
- Tyrosine metabolism: 14, 17
- Vitamin B6 metabolism: 13, 13
- Purine catabolism: 13, 13
- Purine synthesis: 13, 12
- Thiamine metabolism: 13, 14
- Vitamin B2 metabolism: 13, 14
- CoA synthesis: 12, 11
- Pyrimidine catabolism: 12, 9
- Propanoate metabolism: 11, 17
- Drug metabolism: 11, 2
- Phenylalanine metabolism: 11, 21
- Glyoxylate and dicarboxylate metabolism: 11, 21
- Butanoate metabolism: 10, 10
- Fatty acid oxidation: 10, 7
- Alanine and aspartate metabolism: 10, 17
- Glutamate metabolism: 9, 13
- Tryptophan metabolism: 9, 12
- Heme synthesis: 9, 8
- Galactose metabolism: 9, 10
- Glutathione metabolism: 8, 12
- Urea cycle: 7, 10
- Ascorbate and aldarate metabolism: 6, 4
- Sulfur metabolism: 6, 8
- Unassigned: 6, 12
- Others: 5, 6
- Beta-alanine metabolism: 4, 3
- Nucleotide salvage pathway: 4, 4
- Cholesterol metabolism: 4, 3
- Tetrahydrobiopterin metabolism: 3, 2
- Plant polysaccharide degradation: 3, 1
- Inositol phosphate metabolism: 3, 1
- Nitrogen metabolism: 3, 2
- ROS detoxification: 3, 7
- Biosynthesis of siderophore group nonribosomal peptides: 2, 2
- Nucleotide sugar metabolism: 2, 5
- tRNA Charging: 2, 2
- Carbon fixation pathways in prokaryotes: 1, 2
- Phosphonate and phosphinate metabolism: 1, 1
- Aminobenzoate degradation: 1, 2
- Transport, extracellular: 1, 0
- Miscellaneous: 1, 2
- Squalene and cholesterol synthesis: 1, 1
- Aminophosphonate metabolism: 1, 1
- Oxidative phosphorylation: 1, 1
- Lipoate metabolism: 1, 2
- Selenoamino acid metabolism: 1, 1
- Naphthalene degradation: 1, 1